One subsystem of FNEF8-bin_25_2_model_KBase_model (celawson87/reverseEcology), a genome-scale metabolic model of an organism or community that the file does not name: 3 reactions and 2 genes.
The model file names no subsystems; reactions are grouped by the subsystem or pathway that their identifiers have in BiGG, VMH, KEGG or MetaCyc, so a group may be only a fragment of its pathway.

1. rxn07312, EC 2.1.1.41
   S-Adenosyl-L-methionine + Cycloartenol <-> S-Adenosyl-homocysteine + H+ + 24-Methylenecycloartanol  (cytosol_0)
   Genes: FNEF8-bin_25_2.CDS.8000

2. S-Adenosyl-L-methionine:zymosterol C-methyltransferase, EC 2.1.1.41
   S-Adenosyl-L-methionine + Zymosterol <-> S-Adenosyl-homocysteine + H+ + Fecosterol  (cytosol_0)
   Genes: FNEF8-bin_25_2.CDS.8000

3. (S)-2,3-Epoxysqualene mutase (cyclizing, lanosterol-forming), EC 5.4.99.7
   Squalene 2,3-oxide <-> Lanosterol  (cytosol_0)
   Genes: FNEF8-bin_25_2.CDS.7578

Genes: FNEF8-bin_25_2.CDS.8000, FNEF8-bin_25_2.CDS.7578

Subsystem: Steroid biosynthesis